A KEGG organism pathway
Organism: Xanthomonas citri pv. fuscans (Prokaryotes > Bacteria > other Gammaproteobacteria > Xanthomonas)
Derived from the reference map by orthology, which does not show that the pathway is active here.

## Interactions and regulation (reference wiring, genes placed by orthology)
- Key: -> activation, -| inhibition, => induced expression, =| repressed expression, --- binding, -+- dissociation, ..> indirect effect, -/- lost interaction, ... state change.
- UDPMurNAc(oyl-L-Ala-D-gamma-Glu-L-Lys-D-Ala-D-Ala) -| gcvA
- gcvA =| XFF4834R_chr15800 [ampC]
- nagZ -| blaI (indirect effect)
- blaI =| XFF4834R_chr14660 [penP]
- XFF4834R_chr15800 [ampC] -| beta-Lactam antibiotics
- beta-Lactam antibiotics -| mrcA; mrdA; ftsI; the complex of mdtF2 group (mdtF2, XFF4834R_chr13230 [acrB], XFF4834R_chr21700 [acrB], XFF4834R_chr24950 [acrB]) + acrE group (acrE, XFF4834R_chr13220 [acrA], XFF4834R_chr21690 [acrA], XFF4834R_chr24940 [acrA]) + raxC/cusC/mdtP
- beta-Lactam antibiotics -> ampG (indirect effect)
- beta-Lactam antibiotics -> XFF4834R_chr00400 [blaR1]/XFF4834R_chr12880 [blaR1]
- XFF4834R_chr00400 [blaR1]/XFF4834R_chr12880 [blaR1] -| blaI
- ampG -> nagZ (indirect effect)
- nagZ -| gcvA (indirect effect)
- XFF4834R_chr14660 [penP] -| beta-Lactam antibiotics

## Genes
- ampG (XFF4834R_chr37880): muropeptide transporter, MFS family [K08218]
- nagZ (XFF4834R_chr31670): probable beta-N-acetylglucosaminidase [K01207; EC 3.2.1.52]
- gcvA (XFF4834R_chr14650): LysR family transcriptional dual regulator [K17850]
- XFF4834R_chr15800: putative beta-lactamase protein [K01467; EC 3.5.2.6]
- XFF4834R_chr00400: putative BlaR1 peptidase M56 family protein [K02172]
- XFF4834R_chr12880: putative TonB-like protein [K02172]
- blaI (XFF4834R_chr12870): BlaI transcriptional regulator [K02171]
- XFF4834R_chr14660: probable beta-lactamase [K17836; EC 3.5.2.6]
- XFF4834R_chr13220: Putative membrane fusion protein [K03585]
- acrE (XFF4834R_chr17850): probable acriflavine resistance protein A [K03585]
- XFF4834R_chr21690: putative membrane fusion protein [K03585]
- XFF4834R_chr24940: putative membrane fusion protein [K03585]
- XFF4834R_chr13230: probable multidrug efflux system transporter [K18138]
- mdtF2 (XFF4834R_chr17860): probable multidrug efflux system transporter [K18138]
- XFF4834R_chr21700: putative multidrug efflux system transporter [K18138]
- XFF4834R_chr24950: probable multidrug efflux system transporter [K18138]
- cusC (XFF4834R_chr17870): probable outer membrane efflux protein [K18139]
- mdtP (XFF4834R_chr30540): putative outer membrane efflux protein [K18139]
- raxC (XFF4834R_chr11840): outer membrane efflux protein RaxC [K12340]
- mrcA (XFF4834R_chr12650): Probable penicillin-binding protein [K05366; EC 2.4.99.28, 3.4.16.4]
- mrdA (XFF4834R_chr06680): Probable penicillin-binding protein 2 (transpeptidase involved in peptidoglycan synthesis) [K05515; EC 3.4.16.4]
- ftsI (XFF4834R_chr07780): Probable peptidoglycan synthetase ftsI [K03587; EC 3.4.16.4]

Name of this pathway: beta-Lactam resistance - Xanthomonas citri pv. fuscans
KEGG pathway xfu01501
Class: Human Diseases > Drug resistance: antimicrobial

## Modules complete in this genome
- beta-Lactam resistance, Bla system (M00627)
